Organism: Mus musculus
Category: Metabolic
Propagated by homology from PW020394

Description:
A triglyceride (TG, triacylglycerol, TAG, or triacylglyceride) is an ester derived from glycerol and three fatty acids. Triglycerides are the main constituents of body fat in humans and other animals, as well as vegetable fat. They are also present in the blood to enable the bidirectional transference of adipose fat and blood glucose from the liver, and are a major component of human skin oils. (Wikipedia) De novo biosynthesis of triglycerides is also known as the phosphatidic acid pathway, and it is mainly associated with the liver and adipose tissue. All membrane-localized enzymes are coloured dark green in the image. First, dihydroxyacetone phosphate (or glycerone phosphate) from glycolysis is used by the cytosolic enzyme glycerol-3-phosphate dehydrogenase [NAD(+)] to synthesize sn-glycerol 3-phosphate. Second, the mitochondrial outer membrane enzyme glycerol-3-phosphate acyltransferase esterifies an acyl-group to the sn-1 position of sn-glycerol 3-phosphate to form 1-acyl-sn-glycerol 3-phosphate (lysophosphatidic acid or LPA). The next three steps are localized to the endoplasmic reticulum membrane. The enzyme 1-acyl-sn-glycerol-3-phosphate acyltransferase converts LPA into phosphatidic acid (1,2-diacyl-sn-glycerol 3-phosphate) by esterifying an acyl-group to the sn-2 position of the glycerol backbone. Next, magnesium-dependent phosphatidate phosphatase catalyzes the conversion of phosphatidic acid into diacylglycerol. Last, the enzyme diacylglycerol O-acyltransferase synthesizes triacylglycerol from diacylglycerol and a fatty acyl-CoA.

Reactions among these elements:
1. Dihydroxyacetone phosphate + NADH => Glycerol 3-phosphate + NAD; enzyme: Glycerol-3-phosphate dehydrogenase [NAD(+)], cytoplasmic (Gpd1)
2. Docosanoyl-CoA + Glycerol 3-phosphate => Coenzyme A + LysoPA(22:0/0:0); enzyme: Glycerol-3-phosphate acyltransferase (Gpam)
3. LysoPA(22:0/0:0) + Pentadecanoyl-CoA => Coenzyme A + PA(22:0/15:0); enzyme: 1-Acyl-sn-glycerol-3-phosphate acyltransferase (Agpat2)
4. PA(22:0/15:0) + Water => DG(22:0/15:0/0:0) + Phosphate; enzyme: Phosphatidate phosphatase (Lpin1)
5. DG(22:0/15:0/0:0) + Eicosapentaenoyl-CoA => TG(22:0/15:0/20:5(5Z,8Z,11Z,14Z,17Z)) + Coenzyme A; enzyme: Diacylglycerol O-acyltransferase

Proteins:
Glycerol-3-phosphate dehydrogenase [NAD(+)], cytoplasmic (Gpd1, P13707)

Metabolites:
Coenzyme A; DG(22:0/15:0/0:0); Dihydroxyacetone phosphate; Docosanoyl-CoA; Eicosapentaenoyl-CoA; Glycerol 3-phosphate; Hydrogen Ion; LysoPA(22:0/0:0); NAD; NADH; PA(22:0/15:0); Pentadecanoyl-CoA; Phosphate; TG(22:0/15:0/20:5(5Z,8Z,11Z,14Z,17Z)); Water

Pathway: De Novo Triacylglycerol Biosynthesis TG(22:0/15:0/20:5(5Z,8Z,11Z,14Z,17Z)) (PW135589)